AGORA2 Salmonella enterica subsp enterica serovar Muenchen str 08 1125: Bile acid metabolism
Organism: Salmonella enterica subsp enterica serovar Muenchen str 08 1125
3 reactions and 2 genes.

- Glycodeoxycholic Acid + H2O → deoxycholic acid + Glycine + H+ in the periplasm. Glycodeoxycholate hydrolysis by bile salt hydrolase (EC 3.5.1.24), periplasmatic, no gene assigned.
- 3alpha,7alpha,12alpha,24-Tetrahydroxy-5beta-cholestanoyl-CoA + NAD+ ⇌ 3alpha,7alpha,12alpha-trihydroxy-24-oxo-5beta-cholestan-26-oyl-CoA(4-) + H+ + NADH in the cytosol. rxn03289, encoded by L098_RS09500 or L098_RS04800.
- H2O + Taurodeoxycholic acid → deoxycholic acid + Taurine in the periplasm. Taurodeoxycholate hydrolysis by bile salt hydrolase (EC 3.5.1.24), periplasmatic, no gene assigned.